Cardiolipin Biosynthesis CL(13:0/14:0/15:0/19:0) (SMP0225523)

Organism: Homo sapiens
Category: Metabolite Pathway / Metabolic

Summary:
Cardiolipin (CL) is an important component of the inner mitochondrial membrane where it constitutes about 20% of the total lipid composition. It is essential for the optimal function of numerous enzymes that are involved in mitochondrial energy metabolism (Wikipedia). Cardiolipin biosynthesis occurs mainly in the mitochondria, but there also exists an alternative synthesis route for CDP-diacylglycerol that takes place in the endoplasmic reticulum. This second route may supplement this pathway. All membrane-localized enzymes are coloured dark green in the image. First, dihydroxyacetone phosphate (or glycerone phosphate) from glycolysis is used by the cytosolic enzyme glycerol-3-phosphate dehydrogenase [NAD(+)] to synthesize sn-glycerol 3-phosphate. Second, the mitochondrial outer membrane enzyme glycerol-3-phosphate acyltransferase esterifies an acyl-group to the sn-1 position of sn-glycerol 3-phosphate to form 1-acyl-sn-glycerol 3-phosphate (lysophosphatidic acid or LPA). Third, the enzyme 1-acyl-sn-glycerol-3-phosphate acyltransferase converts LPA into phosphatidic acid (PA or 1,2-diacyl-sn-glycerol 3-phosphate) by esterifying an acyl-group to the sn-2 position of the glycerol backbone. PA is then transferred to the inner mitochondrial membrane to continue cardiolipin synthesis. Fourth, magnesium-dependent phosphatidate cytidylyltransferase catalyzes the conversion of PA into CDP-diacylglycerol. Fifth, CDP-diacylglycerol--glycerol-3-phosphate 3-phosphatidyltransferase synthesizes phosphatidylglycerophosphate (PGP). Sixth, phosphatidylglycerophosphatase and protein-tyrosine phosphatase dephosphorylates PGP to form phosphatidylglycerol (PG). Last, cardiolipin synthase catalyzes the synthesis of cardiolipin by transferring a phosphatidyl group from a second CDP-diacylglycerol to PG. It requires a divalent metal cation cofactor.

Proteins:
Glycerol-3-phosphate dehydrogenase [NAD(+)], cytoplasmic (GPD1, P21695); 1-Acyl-sn-glycerol-3-phosphate acyltransferase epsilon (AGPAT5, Q9NUQ2); Phosphatidate cytidylyltransferase 2 (CDS2, O95674); CDP-diacylglycerol--glycerol-3-phosphate 3-phosphatidyltransferase, mitochondrial (PGS1, Q32NB8); Phosphatidylglycerophosphatase and protein-tyrosine phosphatase 1 (PTPMT1, Q8WUK0); Cardiolipin synthase (CRLS1, Q9UJA2); Glycerol-3-phosphate acyltransferase

Genes in the diagram:
GPAM

Metabolites:
Coenzyme A; Cytidine monophosphate; Cytidine triphosphate; Dihydroxyacetone phosphate; Glycerol 3-phosphate; Hydrogen Ion; NAD; NADH; PG(16:0/16:0); Phosphate; Pyrophosphate; Tetradecanoyl-CoA ; Tridecanoyl-CoA; Water

Reactions among these elements:
1. Dihydroxyacetone phosphate + NADH => Glycerol 3-phosphate + NAD; enzyme: Glycerol-3-phosphate dehydrogenase [NAD(+)], cytoplasmic (GPD1)

References:
PMID 16678169, PMID 21173190, PMID 22409430, PMID 18238778, PMID 16460752, PMID 24549054, PMID 7772607, PMID 14702039, PMID 17974005